Organism: Homo sapiens
Category: Metabolic

## Summary
A triglyceride (TG, triacylglycerol, TAG, or triacylglyceride) is an ester derived from glycerol and three fatty acids. Triglycerides are the main constituents of body fat in humans and other animals, as well as vegetable fat. They are also present in the blood to enable the bidirectional transference of adipose fat and blood glucose from the liver, and are a major component of human skin oils. (Wikipedia) De novo biosynthesis of triglycerides is also known as the phosphatidic acid pathway, and it is mainly associated with the liver and adipose tissue. All membrane-localized enzymes are coloured dark green in the image. First, dihydroxyacetone phosphate (or glycerone phosphate) from glycolysis is used by the cytosolic enzyme glycerol-3-phosphate dehydrogenase [NAD(+)] to synthesize sn-glycerol 3-phosphate. Second, the mitochondrial outer membrane enzyme glycerol-3-phosphate acyltransferase esterifies an acyl-group to the sn-1 position of sn-glycerol 3-phosphate to form 1-acyl-sn-glycerol 3-phosphate (lysophosphatidic acid or LPA). The next three steps are localized to the endoplasmic reticulum membrane. The enzyme 1-acyl-sn-glycerol-3-phosphate acyltransferase converts LPA into phosphatidic acid (1,2-diacyl-sn-glycerol 3-phosphate) by esterifying an acyl-group to the sn-2 position of the glycerol backbone. Next, magnesium-dependent phosphatidate phosphatase catalyzes the conversion of phosphatidic acid into diacylglycerol. Last, the enzyme diacylglycerol O-acyltransferase synthesizes triacylglycerol from diacylglycerol and a fatty acyl-CoA.

## Steps
1. NADH + Dihydroxyacetone phosphate + Hydrogen Ion => NAD + Glycerol 3-phosphate; catalyst: Glycerol-3-phosphate dehydrogenase [NAD(+)], cytoplasmic (GPD1)
2. Glycerol 3-phosphate + Erucoyl-CoA => Coenzyme A + LPA(22:1(13Z)/0:0); catalyst: Glycerol-3-phosphate acyltransferase 1, mitochondrial (GPAM)
3. Clupanodonoyl-CoA + LPA(22:1(13Z)/0:0) => Coenzyme A + PA(22:1(13Z)/22:5(7Z,10Z,13Z,16Z,19Z)); catalyst: 1-acyl-sn-glycerol-3-phosphate acyltransferase alpha (AGPAT1)
4. Water + PA(22:1(13Z)/22:5(7Z,10Z,13Z,16Z,19Z)) => DG(22:1(13Z)/22:5(7Z,10Z,13Z,16Z,19Z)/0:0) + Phosphate; catalyst: Phosphatidate phosphatase LPIN1 (LPIN1)
5. alpha-Linolenoyl-CoA + DG(22:1(13Z)/22:5(7Z,10Z,13Z,16Z,19Z)/0:0) => TG(22:1(13Z)/22:5(7Z,10Z,13Z,16Z,19Z)/18:3(9Z,12Z,15Z)) + Coenzyme A; catalyst: Diacylglycerol O-acyltransferase 1 (DGAT1)

## Linked pathways
Glycolysis via Dihydroxyacetone phosphate

## Proteins
Glycerol-3-phosphate acyltransferase 1, mitochondrial (GPAM, Q9HCL2); Glycerol-3-phosphate dehydrogenase [NAD(+)], cytoplasmic (GPD1, P21695); 1-acyl-sn-glycerol-3-phosphate acyltransferase alpha (AGPAT1, Q99943); Diacylglycerol O-acyltransferase 1 (DGAT1, O75907); Phosphatidate phosphatase LPIN1 (LPIN1, Q14693)

## Metabolites
Clupanodonoyl-CoA; Coenzyme A; DG(22:1(13Z)/22:5(7Z,10Z,13Z,16Z,19Z)/0:0); Dihydroxyacetone phosphate; Erucoyl-CoA; Glycerol 3-phosphate; Hydrogen Ion; LPA(22:1(13Z)/0:0); NAD; NADH; PA(22:1(13Z)/22:5(7Z,10Z,13Z,16Z,19Z)); Phosphate; TG(22:1(13Z)/22:5(7Z,10Z,13Z,16Z,19Z)/18:3(9Z,12Z,15Z)); Water; alpha-Linolenoyl-CoA

## References
PMID 18238778, PMID 21873652, PMID 16214399, PMID 8944226, PMID 24549054, PMID 7772607, PMID 14702039, PMID 17974005

Pathway: De Novo Triacylglycerol Biosynthesis TG(22:1(13Z)/22:5(7Z,10Z,13Z,16Z,19Z)/18:3(9Z,12Z,15Z)) (SMP0023757, PW024632)